AGORA2 Klebsiella pneumoniae UHKPC22: Propanoate metabolism
Organism: Klebsiella pneumoniae UHKPC22
15 reactions and 44 genes.
Reactions are grouped by the subsystem they have in other AGORA2 strains.

1. S Propane 1 2 diol dehydratase, EC 4.2.1.28
   (S)-propane-1,2-diol -> H2O + Propanal  (cytoplasm)
   Genes: WP_002917676.1 or HK38_RS19480 or WP_002915744.1 or HK38_RS14980 or WP_002915750.1 or HK38_RS19470 or HK38_RS14990 or HK38_RS14985 or WP_002915746.1 or HK38_RS19475
   MetaNetX MNXR7633

2. 1,3-propanediol dehydrogenase, EC 1.1.1.202
   3-Hydroxypropanal + H+ + NADH -> Propane-1,3-diol + NAD+  (cytoplasm)

3. 2-Hydroxybutyrate:NAD+ Oxidoreductase, EC 1.1.1.27
   2-Hydroxybutyrate + NAD+ <-> 2-Oxobutanoate + H+ + NADH  (cytoplasm)
   Genes: HK38_RS26575 or WP_002904491.1 or HK38_RS20495 or HK38_RS10275
   Rhea 36374; KEGG R01000; MetaNetX MNXR94796

4. 2-Oxobutanoate formate lyase, EC 2.3.1.54
   2-Oxobutanoate + CoA -> Formate + Propanoyl-CoA  (cytoplasm)
   Genes: HK38_RS17695 or HK38_RS11650 or HK38_RS08490 or HK38_RS06055
   MetaNetX MNXR3938

5. 2-Methylcitrate Synthase, EC 2.3.3.5
   H2O + Oxaloacetate + Propanoyl-CoA -> 2-methylcitrate(3-) + CoA + H+  (cytoplasm)
   Genes: HK38_RS10090
   Rhea 23783; KEGG R00931; MetaNetX MNXR101417

6. Propanoyl-CoA:FAD 2,3-oxidoreductase
   FAD + Propanoyl-CoA <-> FADH2 + acryloyl-CoA(4-)  (cytoplasm)
   Genes: WP_004151338.1 or HK38_RS04225 or HK38_RS04235

7. Phosphate acetyltransferase, EC 2.3.1.8
   phosphate + Propanoyl-CoA -> CoA + Propanoyl phosphate  (cytoplasm)
   Genes: WP_002913196.1 or HK38_RS16570 or WP_002913722.1
   MetaNetX MNXR4501

8. Propionate kinase, EC 2.7.2.1
   ADP + Propanoyl phosphate <-> ATP + Propionate  (cytoplasm)
   Genes: HK38_RS17700 or HK38_RS16575 or WP_002913195.1 or HK38_RS17700 or WP_002915859.1 or HK38_RS02430 or HK38_RS17700 or WP_002915859.1
   MetaNetX MNXR4375

9. Acetate Coenzyme A Ligase (ADP-Forming), EC 6.2.1.13
   ATP + CoA + Propionate -> ADP + phosphate + Propanoyl-CoA  (cytoplasm)
   Genes: (HK38_RS09645 or WP_002885145.1) and unknown gene
   MetaNetX MNXR95221

10. S 2 Methyl 3 oxopropanoyl CoA pyruvate carboxyltransferase
   (S)-methylmalonyl-CoA(5-) + Pyruvate <-> Oxaloacetate + Propanoyl-CoA  (cytoplasm)
   Genes: HK38_RS23895 or WP_002886928.1
   MetaNetX MNXR84576

11. Malonyl CoA pyruvate carboxytransferase
   Malonyl-CoA + Pyruvate <-> Acetyl-CoA + Oxaloacetate  (cytoplasm)
   Genes: HK38_RS23895 or WP_002886928.1
   MetaNetX MNXR14578

12. 3-Hydroxypropionate Dehydrogenase, EC 1.1.1.59
   3-hydroxypropionate + NAD+ <-> H+ + 3-oxopropanoate + NADH  (cytoplasm)
   Genes: HK38_RS06215
   MetaNetX MNXR161

13. 3-Oxopropanoate:NADP+ oxidoreductase (decarboxylating, CoA-acetylating)
   CoA + 3-oxopropanoate + NADP+ <-> H+ + Malonyl-CoA + NADPH  (cytoplasm)
   Genes: HK38_RS18880 or WP_002913227.1 or WP_002920570.1 or WP_002905425.1 or HK38_RS22485
   MetaNetX MNXR8994

14. Acetoacetyl Coenzyme A:Acetate Coa-Transferase, EC 6.2.1.16
   Acetoacetate + ATP + CoA -> Acetoacetyl-CoA + AMP + Diphosphate  (cytoplasm)
   Genes: unknown gene and (WP_004150815.1 or HK38_RS17855 or WP_002910904.1)
   Rhea 16120; KEGG R01357; MetaNetX MNXR95136

15. methylmalonyl-CoA epimerase, EC 5.1.99.1
   (R)-methylmalonyl-CoA(5-) <-> (S)-methylmalonyl-CoA(5-)  (cytoplasm)
   Genes: HK38_RS18960
   MetaNetX MNXR83385

Genes: WP_002917676.1, HK38_RS19480, WP_002915744.1, HK38_RS14980, WP_002915750.1, HK38_RS19470, HK38_RS14990, HK38_RS14985, WP_002915746.1, HK38_RS19475, HK38_RS26575, WP_002904491.1, HK38_RS20495, HK38_RS10275, HK38_RS06215, WP_004150815.1, HK38_RS17855, WP_002910904.1, HK38_RS09645, WP_002885145.1, HK38_RS23895, WP_002886928.1, HK38_RS10090, HK38_RS18960, HK38_RS18880, WP_002913227.1, WP_002920570.1, WP_002905425.1, HK38_RS22485, HK38_RS17695, HK38_RS11650, HK38_RS08490, HK38_RS06055, HK38_RS17700, HK38_RS16575, WP_002913195.1, WP_002915859.1, HK38_RS02430, WP_004151338.1, HK38_RS04225, HK38_RS04235, WP_002913196.1, HK38_RS16570, WP_002913722.1